EMBL GEMs Bifidobacterium coryneforme LMG18911: Starch and sucrose metabolism
Organism: Bifidobacterium coryneforme LMG18911
3 reactions and 5 genes.
The model file names no subsystems; reactions are grouped by the subsystem or pathway that their identifiers have in BiGG, VMH, KEGG or MetaCyc, so a group may be only a fragment of its pathway.

1. Beta-glucosidase, EC 3.2.1.74
   H2O + Cellobiose -> 2 D-Glucose  (cytosol)
   Genes: bcor_RS01885 [WP_033497509_1] or bcor_RS04485 [WP_033498028_1]

2. Alpha glucosidase, EC 3.2.1.20
   H2O + Maltose -> 2 D-Glucose  (cytosol)
   Genes: bcor_RS00640 [WP_033491734_1] or bcor_RS00485 [WP_033498585_1]

3. Maltose phosphorylase, EC 2.4.1.8
   Maltose + Phosphate -> D-Glucose + Beta D Glucose 1 phosphate  (cytosol)
   Genes: WP_081870292.1

Genes: bcor_RS01885, bcor_RS04485, bcor_RS00640, bcor_RS00485, WP_081870292.1